# Cardiolipin Biosynthesis CL(16:0/20:4(5Z,8Z,11Z,14Z)/16:0/16:1(9Z)) (SMP0281727)

Organism: Mus musculus
Category: Metabolite Pathway / Metabolic

## Description
Cardiolipin (CL) is an important component of the inner mitochondrial membrane where it constitutes about 20% of the total lipid composition. It is essential for the optimal function of numerous enzymes that are involved in mitochondrial energy metabolism (Wikipedia). Cardiolipin biosynthesis occurs mainly in the mitochondria, but there also exists an alternative synthesis route for CDP-diacylglycerol that takes place in the endoplasmic reticulum. This second route may supplement this pathway. All membrane-localized enzymes are coloured dark green in the image. First, dihydroxyacetone phosphate (or glycerone phosphate) from glycolysis is used by the cytosolic enzyme glycerol-3-phosphate dehydrogenase [NAD(+)] to synthesize sn-glycerol 3-phosphate. Second, the mitochondrial outer membrane enzyme glycerol-3-phosphate acyltransferase esterifies an acyl-group to the sn-1 position of sn-glycerol 3-phosphate to form 1-acyl-sn-glycerol 3-phosphate (lysophosphatidic acid or LPA). Third, the enzyme 1-acyl-sn-glycerol-3-phosphate acyltransferase converts LPA into phosphatidic acid (PA or 1,2-diacyl-sn-glycerol 3-phosphate) by esterifying an acyl-group to the sn-2 position of the glycerol backbone. PA is then transferred to the inner mitochondrial membrane to continue cardiolipin synthesis. Fourth, magnesium-dependent phosphatidate cytidylyltransferase catalyzes the conversion of PA into CDP-diacylglycerol. Fifth, CDP-diacylglycerol--glycerol-3-phosphate 3-phosphatidyltransferase synthesizes phosphatidylglycerophosphate (PGP). Sixth, phosphatidylglycerophosphatase and protein-tyrosine phosphatase dephosphorylates PGP to form phosphatidylglycerol (PG). Last, cardiolipin synthase catalyzes the synthesis of cardiolipin by transferring a phosphatidyl group from a second CDP-diacylglycerol to PG. It requires a divalent metal cation cofactor.

## Reactions among these elements
1. Dihydroxyacetone phosphate + NADH => Glycerol 3-phosphate + NAD; enzyme: Glycerol-3-phosphate dehydrogenase [NAD(+)], cytoplasmic (Gpd1)
2. LysoPA(16:0/0:0) + Arachidonyl-CoA => PA(16:0/20:4(5Z,8Z,11Z,14Z)) + Coenzyme A; enzyme: 1-Acyl-sn-glycerol-3-phosphate acyltransferase epsilon (Agpat5)
3. Cytidine triphosphate + PA(16:0/20:4(5Z,8Z,11Z,14Z)) => Pyrophosphate + CDP-DG(16:0/20:4(5Z,8Z,11Z,14Z)); enzyme: Phosphatidate cytidylyltransferase 2 (Cds2)
4. CDP-DG(16:0/20:4(5Z,8Z,11Z,14Z)) + Glycerol 3-phosphate => PGP(16:0/20:4(5Z,8Z,11Z,14Z)) + Cytidine monophosphate; enzyme: CDP-diacylglycerol--glycerol-3-phosphate 3-phosphatidyltransferase, mitochondrial (Pgs1)

## Proteins
Glycerol-3-phosphate dehydrogenase [NAD(+)], cytoplasmic (Gpd1, P13707); Glycerol-3-phosphate dehydrogenase [NAD(+)], cytoplasmic (Gpd1, Q5DTS5); 1-Acyl-sn-glycerol-3-phosphate acyltransferase epsilon (Agpat5, Q9D1E8); 1-acyl-sn-glycerol-3-phosphate acyltransferase epsilon (Agpat5, Q8CGN6); Phosphatidate cytidylyltransferase 2 (Cds2, Q99L43); Phosphatidate cytidylyltransferase 2 (Cds2, Q6NSU1); CDP-diacylglycerol--glycerol-3-phosphate 3-phosphatidyltransferase, mitochondrial (Pgs1, Q8BHF7); CDP-diacylglycerol--glycerol-3-phosphate 3-phosphatidyltransferase, mitochondrial (Pgs1, Q8R4R7); Phosphatidylglycerophosphatase and protein-tyrosine phosphatase 1 (Ptpmt1, Q66GT5); Phosphatidylglycerophosphatase and protein-tyrosine phosphatase 1 (Ptpmt1, Q9D622); Glycerol-3-phosphate acyltransferase; Cardiolipin synthase

## Genes in the diagram
Gpam, Crls1

## Metabolites
Arachidonyl-CoA; CDP-DG(16:0/16:1(9Z)); CDP-DG(16:0/20:4(5Z,8Z,11Z,14Z)); Coenzyme A; Cytidine monophosphate; Cytidine triphosphate; Dihydroxyacetone phosphate; Glycerol 3-phosphate; Hydrogen Ion; LysoPA(16:0/0:0); NAD; NADH; PA(16:0/20:4(5Z,8Z,11Z,14Z)); PG(16:0/16:0); PGP(16:0/20:4(5Z,8Z,11Z,14Z)); Phosphate; Pyrophosphate; Water

## References
PMID 3027100, PMID 3755721, PMID 3015943, PMID 1721057, PMID 16682971, PMID 16141072